Gut microbiome atlas model msp_0172: Inositol phosphate metabolism
Organism: Ruthenibacterium lactatiformans (metagenomic species pangenome msp_0172)
3 reactions.
The model file names no subsystems; reactions are grouped by the subsystem or pathway that their identifiers have in BiGG, VMH, KEGG or MetaCyc, so a group may be only a fragment of its pathway.

1. myo-Inositol 1-phosphate phosphahydrolase, EC 3.1.3.25
   H2O + Inositol 1-phosphate => Phosphate + H+ + L-Inositol  (cytosol)

2. myo-Inositol 4-phosphate phosphahydrolase, EC 3.1.3.25
   H2O + Inositol 4-phosphate => Phosphate + H+ + L-Inositol  (cytosol)

3. 2,4,6/3,5-Pentahydroxycyclohexanone hydro-lyase, EC 4.2.1.44
   2-Inosose => H2O + DKDI  (cytosol)